AGORA2 Clostridium sp ATCC 29733: Phenylalanine metabolism
Organism: Clostridium sp ATCC 29733
10 reactions and 13 genes.

1. 3-deoxy-D-arabino-heptulosonate 7-phosphate synthetase (DDPA), EC 4.1.2.15
   D-Erythrose 4-phosphate + H2O + Phosphoenolpyruvate => 2-Dehydro-3-deoxy-D-arabino-heptonate 7-phosphate + phosphate  (cytosol)
   Genes: HMPREF0262_RS08400 or HMPREF0262_RS15925

2. 3-dehydroquinate synthase (DHQS), EC 4.2.3.4
   2-Dehydro-3-deoxy-D-arabino-heptonate 7-phosphate => 3-Dehydroquinate + phosphate  (cytosol)
   Genes: HMPREF0262_RS11500

3. 3-dehydroquinate dehydratase, irreversible (DHQTi), EC 4.2.1.10
   3-Dehydroquinate => 3-Dehydroshikimate + H2O  (cytosol)
   Genes: HMPREF0262_RS02335

4. shikimate dehydrogenase (SHK3Dr), EC 1.1.1.25
   3-Dehydroshikimate + H+ + NADPH <=> NADP+ + Shikimate  (cytosol)
   Genes: HMPREF0262_RS07380

5. shikimate kinase (SHKK), EC 2.7.1.71
   ATP + Shikimate => ADP + H+ + Shikimate 5-phosphate  (cytosol)
   Genes: HMPREF0262_RS07375

6. 3-phosphoshikimate 1-carboxyvinyltransferase (PSCVT), EC 2.5.1.19
   Phosphoenolpyruvate + Shikimate 5-phosphate <=> 5-O-(1-Carboxyvinyl)-3-phosphoshikimate + phosphate  (cytosol)
   Genes: HMPREF0262_RS11490

7. chorismate synthase (CHORS), EC 4.2.3.5
   5-O-(1-Carboxyvinyl)-3-phosphoshikimate => chorismate + phosphate  (cytosol)
   Genes: HMPREF0262_RS11485

8. chorismate mutase (CHORM), EC 5.4.99.5
   chorismate => Prephenate  (cytosol)
   Genes: HMPREF0262_RS08395

9. prephenate dehydratase (PPNDH), EC 4.2.1.51
   H+ + Prephenate => CO2 + H2O + keto-phenylpyruvate  (cytosol)
   Genes: HMPREF0262_RS08395

10. Phenylalanine Transaminase (PHETA1), EC 2.6.1.1, 2.6.1.42, 2.6.1.5, 2.6.1.57, 2.6.1.58, 2.6.1.9
   2-Oxoglutarate + L-phenylalanine <=> L-glutamate + keto-phenylpyruvate  (cytosol)
   Genes: HMPREF0262_RS10695 or HMPREF0262_RS08070 or HMPREF0262_RS06960 or HMPREF0262_RS14605